Pathway: Novobiocin biosynthesis - Pseudomonas aeruginosa NCGM 1900
KEGG pathway paeb00401
Organism: Pseudomonas aeruginosa NCGM 1900 (Prokaryotes > Bacteria > other Gammaproteobacteria > Pseudomonas)
The steps and any description are KEGG's general ones. This genome's genes are matched to them by orthology.
Class: Metabolism > Biosynthesis of other secondary metabolites

## Reactions
- L-Tyrosine <=> 3-(4-Hydroxyphenyl)pyruvate. L-Tyrosine + 2-Oxoglutarate <=> 3-(4-Hydroxyphenyl)pyruvate + L-Glutamate (R00734, EC 2.6.1.1, 2.6.1.57, 2.6.1.9). Catalysed by aspartate aminotransferase: phhC (NCGM1900_1854); histidinol-phosphate aminotransferase: hisC1 (NCGM1900_2277), hisC2 (NCGM1900_3138), hisC (NCGM1900_3992); aromatic-amino-acid transaminase: tyrB (NCGM1900_3156).
- Prephenate => 3-(4-Hydroxyphenyl)pyruvate. Prephenate + NAD+ <=> 3-(4-Hydroxyphenyl)pyruvate + CO2 + NADH + H+ (R01728, EC 1.3.1.12). Catalysed by cyclohexadieny/prephenate dehydrogenase / 3-phosphoshikimate 1-carboxyvinyltransferase: NCGM1900_3139.
